Biosynthesis of cofactors - Delftia lacustris (part 2 of 2)
KEGG pathway dla01240
Organism: Delftia lacustris (Prokaryotes > Bacteria > Betaproteobacteria > Delftia)
Projected from a reference pathway through KEGG orthologs, so not all of it need apply to this organism.

[Cobalamin biosynthesis, anaerobic, uroporphyrinogen III => sirohydrochlorin => cobyrinate a,c-diamide (module M00924, partly present)]
9) Cobalt-precorrin 6 => Cobalt-dihydro-precorrin 6. Cobalt-precorrin 6 + NADH + H+ <=> Cobalt-dihydro-precorrin 6 + NAD+ (R05812, EC 1.3.1.106). Catalysed by precorrin-6A/cobalt-precorrin-6A reductase: I6G47_26425.
10) Cobalt-dihydro-precorrin 6 => Cobalt-precorrin 7. Cobalt-dihydro-precorrin 6 + S-Adenosyl-L-methionine <=> Cobalt-precorrin 7 + S-Adenosyl-L-homocysteine + CO2 (R07774, EC 2.1.1.196). Catalysed by precorrin-6B C5,15-methyltransferase / cobalt-precorrin-6B C5,C15-methyltransferase: I6G47_26430.
11) Cobalt-precorrin 7 => Cobalt-precorrin 8. Cobalt-precorrin 7 + S-Adenosyl-L-methionine <=> Cobalt-precorrin 8 + S-Adenosyl-L-homocysteine (R07775, EC 2.1.1.289). Catalysed by precorrin-6B C5,15-methyltransferase / cobalt-precorrin-6B C5,C15-methyltransferase: I6G47_26430.
12) Cobalt-precorrin 8 <=> Cobyrinate (R05814, EC 5.4.99.60). Catalysed by precorrin-8X/cobalt-precorrin-8 methylmutase: I6G47_26410.
13) Cobyrinate => Cob(II)yrinate a,c diamide. Cobyrinate + 2 L-Glutamine + 2 ATP + 2 H2O <=> Cob(II)yrinate a,c diamide + 2 L-Glutamate + 2 ADP + 2 Orthophosphate (R05815, EC 6.3.5.11). Catalysed by cobyrinic acid a,c-diamide synthase: I6G47_10275.

[Pimeloyl-ACP biosynthesis, BioC-BioH pathway, malonyl-ACP => pimeloyl-ACP (module M00572, partly present)]
1) Malonyl-[acyl-carrier protein] => Malonyl-[acp] methyl ester. S-Adenosyl-L-methionine + Malonyl-[acyl-carrier protein] <=> S-Adenosyl-L-homocysteine + Malonyl-[acp] methyl ester (R09543, EC 2.1.1.197). Catalysed by malonyl-CoA O-methyltransferase: I6G47_15905.
2) Malonyl-[acp] methyl ester => 3-Ketoglutaryl-[acp] methyl ester. Malonyl-[acp] methyl ester + Malonyl-[acyl-carrier protein] <=> 3-Ketoglutaryl-[acp] methyl ester + CO2 + Acyl-carrier protein (R10115, EC 2.3.1.179, 2.3.1.41). Catalysed by 3-oxoacyl-[acyl-carrier-protein] synthase I: fabB (I6G47_18170); 3-oxoacyl-[acyl-carrier-protein] synthase II: fabF (I6G47_27225), fabF (I6G47_29680).
3) 3-Ketoglutaryl-[acp] methyl ester => 3-Hydroxyglutaryl-[acp] methyl ester. 3-Ketoglutaryl-[acp] methyl ester + NADPH + H+ <=> 3-Hydroxyglutaryl-[acp] methyl ester + NADP+ (R10116, EC 1.1.1.100). Catalysed by 3-oxoacyl-[acyl-carrier protein] reductase: I6G47_01835, I6G47_07640, I6G47_12795, I6G47_13385, I6G47_14090, I6G47_27940, I6G47_28935, fabG (I6G47_29670), I6G47_31660.
4) 3-Hydroxyglutaryl-[acp] methyl ester => Enoylglutaryl-[acp] methyl ester. 3-Hydroxyglutaryl-[acp] methyl ester <=> Enoylglutaryl-[acp] methyl ester + H2O (R10117, EC 4.2.1.59). Catalysed by 3-hydroxyacyl-[acyl-carrier-protein] dehydratase: fabZ (I6G47_31390).
5) Enoylglutaryl-[acp] methyl ester => Glutaryl-[acp] methyl ester. Enoylglutaryl-[acp] methyl ester + NADPH + H+ <=> Glutaryl-[acp] methyl ester + NADP+ (R10118, EC 1.3.1.10). Catalysed by enoyl-[acyl-carrier protein] reductase I: fabI (I6G47_08835), fabI (I6G47_20855).
6) Glutaryl-[acp] methyl ester => 3-Ketopimeloyl-[acp] methyl ester. Glutaryl-[acp] methyl ester + Malonyl-[acyl-carrier protein] <=> 3-Ketopimeloyl-[acp] methyl ester + CO2 + Acyl-carrier protein (R10119, EC 2.3.1.179, 2.3.1.41). Catalysed by 3-oxoacyl-[acyl-carrier-protein] synthase I: fabB; 3-oxoacyl-[acyl-carrier-protein] synthase II: fabF.
7) 3-Ketopimeloyl-[acp] methyl ester => 3-Hydroxypimeloyl-[acp] methyl ester. 3-Ketopimeloyl-[acp] methyl ester + NADPH + H+ <=> 3-Hydroxypimeloyl-[acp] methyl ester + NADP+ (R10120, EC 1.1.1.100). Catalysed by 3-oxoacyl-[acyl-carrier protein] reductase: I6G47_01835, I6G47_07640, I6G47_12795, I6G47_13385, I6G47_14090, I6G47_27940, I6G47_28935, fabG, I6G47_31660.
8) 3-Hydroxypimeloyl-[acp] methyl ester => Enoylpimeloyl-[acp] methyl ester. 3-Hydroxypimeloyl-[acp] methyl ester <=> Enoylpimeloyl-[acp] methyl ester + H2O (R10121, EC 4.2.1.59). Catalysed by 3-hydroxyacyl-[acyl-carrier-protein] dehydratase: fabZ.
9) Enoylpimeloyl-[acp] methyl ester => Pimeloyl-[acyl-carrier protein] methyl ester. Enoylpimeloyl-[acp] methyl ester + NADPH + H+ <=> Pimeloyl-[acyl-carrier protein] methyl ester + NADP+ (R10122, EC 1.3.1.10). Catalysed by enoyl-[acyl-carrier protein] reductase I: fabI.
10) Pimeloyl-[acyl-carrier protein] methyl ester => Pimeloyl-[acyl-carrier protein]. Reaction R09725. No gene is listed for this step.

[De novo pyrimidine biosynthesis, glutamine (+ PRPP) => UMP (module M00051, partly present)]
1) L-Glutamine => Carbamoyl phosphate. 2 ATP + L-Glutamine + HCO3- + H2O <=> 2 ADP + Orthophosphate + L-Glutamate + Carbamoyl phosphate (R00575, EC 6.3.5.5). Catalysed by carbamoyl-phosphate synthase large subunit: carB (I6G47_31420); carbamoyl-phosphate synthase small subunit: carA (I6G47_31415).
2) Carbamoyl phosphate => N-Carbamoyl-L-aspartate. Carbamoyl phosphate + L-Aspartate <=> Orthophosphate + N-Carbamoyl-L-aspartate (R01397, EC 2.1.3.2). Catalysed by aspartate carbamoyltransferase catalytic subunit: I6G47_16755.
3) N-Carbamoyl-L-aspartate => (S)-Dihydroorotate. (S)-Dihydroorotate + H2O <=> N-Carbamoyl-L-aspartate (R01993, EC 3.5.2.3). Catalysed by dihydroorotase: I6G47_16750, pyrC (I6G47_17625), I6G47_26115.
4) (S)-Dihydroorotate => Orotate. (S)-Dihydroorotate + Quinone <=> Orotate + Hydroquinone (R01868, EC 1.3.5.2). Catalysed by dihydroorotate dehydrogenase: I6G47_04210.
5) Orotate + 5-Phospho-alpha-D-ribose 1-diphosphate => Orotidine 5'-phosphate. Orotidine 5'-phosphate + Diphosphate <=> Orotate + 5-Phospho-alpha-D-ribose 1-diphosphate (R01870, EC 2.4.2.10). Catalysed by orotate phosphoribosyltransferase: pyrE (I6G47_24020).
6) Orotidine 5'-phosphate => UMP. Orotidine 5'-phosphate <=> UMP + CO2 (R00965, EC 4.1.1.23). Catalysed by orotidine-5'-phosphate decarboxylase: pyrF (I6G47_20510).

[NAD biosynthesis, aspartate => quinolinate => NAD (module M00115, partly present)]
1) L-Aspartate => Iminoaspartate. L-Aspartate + Oxygen <=> Iminoaspartate + Hydrogen peroxide (R00481, EC 1.4.3.16). Catalysed by L-aspartate oxidase: nadB (I6G47_13800). Alternatively: L-Aspartate + NAD+ <=> Iminoaspartate + NADH + H+ (R07410, EC 1.4.1.21). Catalysed by aspartate dehydrogenase: I6G47_19870. Alternatively: L-Aspartate + NADP+ <=> Iminoaspartate + NADPH + H+ (R07407, EC 1.4.1.21). Catalysed by aspartate dehydrogenase: I6G47_19870.
2) Iminoaspartate => Quinolinate. Quinolinate + 2 H2O + Orthophosphate <=> Iminoaspartate + Glycerone phosphate (R04292, EC 2.5.1.72). Catalysed by quinolinate synthase: nadA (I6G47_13795).
3) Quinolinate => Nicotinate D-ribonucleotide. Nicotinate D-ribonucleotide + Diphosphate + CO2 <=> Quinolinate + 5-Phospho-alpha-D-ribose 1-diphosphate (R03348, EC 2.4.2.19). Catalysed by nicotinate-nucleotide pyrophosphorylase (carboxylating): I6G47_16945.
4) Nicotinate D-ribonucleotide => Deamino-NAD+. Reaction R03005. No gene is listed for this step.
5) Deamino-NAD+ => NAD+. ATP + Deamino-NAD+ + L-Glutamine + H2O <=> AMP + Diphosphate + NAD+ + L-Glutamate (R00257, EC 6.3.5.1). Catalysed by NAD+ synthase (glutamine-hydrolysing): I6G47_27600, I6G47_31705.

[Thiamine biosynthesis, prokaryotes, AIR (+ DXP/glycine) => TMP/TPP (module M00895, partly present)]
1) Sulfur-carrier protein => Adenylyl-[sulfur-carrier protein]. Reaction R07459. No gene is listed for this step.
2) Adenylyl-[sulfur-carrier protein] => Thiocarboxy-[sulfur-carrier protein]. Reaction R07461. No gene is listed for this step.
3) New starting compound: Glycine => Iminoglycine. Glycine + Oxygen <=> Iminoglycine + Hydrogen peroxide (R07463, EC 1.4.3.19). Catalysed by glycine oxidase: I6G47_07160.
4) 1-Deoxy-D-xylulose 5-phosphate + Iminoglycine + Thiocarboxy-[sulfur-carrier protein] => 2-[(2R,5Z)-2-Carboxy-4-methylthiazol-5(2H)-ylidene]ethyl phosphate. 1-Deoxy-D-xylulose 5-phosphate + Iminoglycine + Thiocarboxy-[sulfur-carrier protein] <=> 2-[(2R,5Z)-2-Carboxy-4-methylthiazol-5(2H)-ylidene]ethyl phosphate + Sulfur-carrier protein + 2 H2O (R10247, EC 2.8.1.10). Catalysed by thiazole synthase: I6G47_07170.
5) 2-[(2R,5Z)-2-Carboxy-4-methylthiazol-5(2H)-ylidene]ethyl phosphate => 2-(2-Carboxy-4-methylthiazol-5-yl)ethyl phosphate. Reaction R09977. No gene is listed for this step.
6) New starting compound: Aminoimidazole ribotide => 4-Amino-2-methyl-5-(phosphooxymethyl)pyrimidine. Aminoimidazole ribotide + S-Adenosyl-L-methionine <=> 4-Amino-2-methyl-5-(phosphooxymethyl)pyrimidine + 5'-Deoxyadenosine + L-Methionine + Formate + CO (R03472, EC 4.1.99.17). Catalysed by phosphomethylpyrimidine synthase: thiC (I6G47_12660).
7) 4-Amino-2-methyl-5-(phosphooxymethyl)pyrimidine => 4-Amino-5-hydroxymethyl-2-methylpyrimidine diphosphate. ATP + 4-Amino-2-methyl-5-(phosphooxymethyl)pyrimidine <=> ADP + 4-Amino-5-hydroxymethyl-2-methylpyrimidine diphosphate (R04509, EC 2.7.4.7). Catalysed by hydroxymethylpyrimidine/phosphomethylpyrimidine kinase: thiD (I6G47_07155), thiD (I6G47_08490), I6G47_16810.
8) 4-Amino-5-hydroxymethyl-2-methylpyrimidine diphosphate + 2-(2-Carboxy-4-methylthiazol-5-yl)ethyl phosphate => Thiamin monophosphate. 4-Amino-5-hydroxymethyl-2-methylpyrimidine diphosphate + 2-(2-Carboxy-4-methylthiazol-5-yl)ethyl phosphate <=> Thiamin monophosphate + Diphosphate + CO2 (R10712, EC 2.5.1.3). Catalysed by thiamine-phosphate pyrophosphorylase: thiE (I6G47_07175).
9) Thiamin monophosphate => Thiamin diphosphate. ATP + Thiamin monophosphate <=> ADP + Thiamin diphosphate (R00617, EC 2.7.4.16). Catalysed by thiamine-monophosphate kinase: thiL (I6G47_21110).

[Ubiquinone biosynthesis, prokaryotes, chorismate (+ polyprenyl-PP) => ubiquinol (module M00117, partly present)]
1) Chorismate <=> 4-Hydroxybenzoate. Reaction R01302. No gene is listed for this step.
2) 4-Hydroxybenzoate + all-trans-Polyprenyl diphosphate => 4-Hydroxy-3-polyprenylbenzoate. all-trans-Polyprenyl diphosphate + 4-Hydroxybenzoate <=> 4-Hydroxy-3-polyprenylbenzoate + Diphosphate (R05000, EC 2.5.1.39). Catalysed by 4-hydroxybenzoate polyprenyltransferase: ubiA (I6G47_19540).
3) 4-Hydroxy-3-polyprenylbenzoate => 2-Polyprenylphenol. Reaction R04985. No gene is listed for this step.
4) 2-Polyprenylphenol => 2-Polyprenyl-6-hydroxyphenol. Reaction R08768. No gene is listed for this step.
5) 2-Polyprenyl-6-hydroxyphenol => 2-Polyprenyl-6-methoxyphenol. 2-Polyprenyl-6-hydroxyphenol + S-Adenosyl-L-methionine <=> 2-Polyprenyl-6-methoxyphenol + S-Adenosyl-L-homocysteine (R08769, EC 2.1.1.222). Catalysed by 2-polyprenyl-6-hydroxyphenyl methylase / 3-demethylubiquinone-9 3-methyltransferase: ubiG (I6G47_00655).
6) 2-Polyprenyl-6-methoxyphenol => 2-Methoxy-6-all-trans-polyprenyl-1,4-benzoquinol. Reaction R12658. No gene is listed for this step.
7) 2-Methoxy-6-all-trans-polyprenyl-1,4-benzoquinol => 5-Methoxy-2-methyl-3-(all-trans-polyprenyl)benzene-1,4-diol. S-Adenosyl-L-methionine + 2-Methoxy-6-all-trans-polyprenyl-1,4-benzoquinol <=> S-Adenosyl-L-homocysteine + 5-Methoxy-2-methyl-3-(all-trans-polyprenyl)benzene-1,4-diol (R09737, EC 2.1.1.201). Catalysed by demethylmenaquinone methyltransferase / 2-methoxy-6-polyprenyl-1,4-benzoquinol methylase: ubiE (I6G47_28430).
8) 5-Methoxy-2-methyl-3-(all-trans-polyprenyl)benzene-1,4-diol => 3-Demethylubiquinol. 5-Methoxy-2-methyl-3-(all-trans-polyprenyl)benzene-1,4-diol + Reduced acceptor + Oxygen <=> 3-Demethylubiquinol + Acceptor + H2O (R12067, EC 1.14.99.60). Catalysed by 3-demethoxyubiquinol 3-hydroxylase: coq7 (I6G47_27200).
9) 3-Demethylubiquinol => Ubiquinol. S-Adenosyl-L-methionine + 3-Demethylubiquinol <=> S-Adenosyl-L-homocysteine + Ubiquinol (R12657, EC 2.1.1.64). Catalysed by 2-polyprenyl-6-hydroxyphenyl methylase / 3-demethylubiquinone-9 3-methyltransferase: ubiG.

[Pyridoxal phosphate biosynthesis, erythrose-4P => pyridoxal-P (module M00124, partly present)]
1) D-Erythrose 4-phosphate <=> 4-Phospho-D-erythronate. Reaction R01825. No gene is listed for this step.
2) 4-Phospho-D-erythronate <=> 2-Oxo-3-hydroxy-4-phosphobutanoate. Reaction R04210. No gene is listed for this step.
3) 2-Oxo-3-hydroxy-4-phosphobutanoate <=> O-Phospho-4-hydroxy-L-threonine. O-Phospho-4-hydroxy-L-threonine + 2-Oxoglutarate <=> 2-Oxo-3-hydroxy-4-phosphobutanoate + L-Glutamate (R05085, EC 2.6.1.52). Catalysed by phosphoserine aminotransferase: serC (I6G47_00640).
4) O-Phospho-4-hydroxy-L-threonine => 2-Amino-3-oxo-4-phosphonooxybutyrate. O-Phospho-4-hydroxy-L-threonine + NAD+ <=> 2-Amino-3-oxo-4-phosphonooxybutyrate + NADH + H+ (R05681, EC 1.1.1.262). Catalysed by 4-hydroxythreonine-4-phosphate dehydrogenase: pdxA (I6G47_14710), pdxA (I6G47_28200), I6G47_31135.
5) 2-Amino-3-oxo-4-phosphonooxybutyrate => 3-Amino-2-oxopropyl phosphate. 2-Amino-3-oxo-4-phosphonooxybutyrate <=> 3-Amino-2-oxopropyl phosphate + CO2 (R07406, EC 1.1.1.262). Catalysed by 4-hydroxythreonine-4-phosphate dehydrogenase: pdxA, I6G47_31135.
6) 3-Amino-2-oxopropyl phosphate => Pyridoxine phosphate. 3-Amino-2-oxopropyl phosphate + 1-Deoxy-D-xylulose 5-phosphate <=> Pyridoxine phosphate + Orthophosphate + 2 H2O (R05838, EC 2.6.99.2). Catalysed by pyridoxine 5-phosphate synthase: I6G47_29730.
7) Pyridoxine phosphate => Pyridoxal phosphate. Pyridoxine phosphate + Oxygen <=> Hydrogen peroxide + Pyridoxal phosphate (R00278, EC 1.4.3.5). Catalysed by pyridoxamine 5'-phosphate oxidase: pdxH (I6G47_04415).

[NAD biosynthesis, tryptophan => quinolinate => NAD (module M00912, partly present)]
1) L-Tryptophan => L-Formylkynurenine. L-Tryptophan + Oxygen <=> L-Formylkynurenine (R00678, EC 1.13.11.11). Catalysed by tryptophan 2,3-dioxygenase: kynA (I6G47_13695), kynA (I6G47_13740).
2) L-Formylkynurenine => L-Kynurenine. L-Formylkynurenine + H2O <=> Formate + L-Kynurenine (R01959, EC 3.5.1.9). Catalysed by arylformamidase: I6G47_01925; arylformamidase: kynB (I6G47_13720).
3) L-Kynurenine => 3-Hydroxy-L-kynurenine. Reaction R01960. No gene is listed for this step.
4) 3-Hydroxy-L-kynurenine => 3-Hydroxyanthranilate. 3-Hydroxy-L-kynurenine + H2O <=> 3-Hydroxyanthranilate + L-Alanine (R02668, EC 3.7.1.3). Catalysed by kynureninase: kynU (I6G47_13725).
5) 3-Hydroxyanthranilate => 2-Amino-3-carboxymuconate semialdehyde. Reaction R02665. No gene is listed for this step.
6) 2-Amino-3-carboxymuconate semialdehyde => Quinolinate. Quinolinate + H2O <=> 2-Amino-3-carboxymuconate semialdehyde (R04293). Non-enzymatic.
7) Quinolinate => Nicotinate D-ribonucleotide. Reaction R03348 (I6G47_16945), as in step 3 of module M00115.
8) Nicotinate D-ribonucleotide => Deamino-NAD+. Reaction R03005. No gene is listed for this step.
9) Deamino-NAD+ => NAD+. Reaction R00257 (I6G47_27600, I6G47_31705), as in step 5 of module M00115.

[C1-unit interconversion, prokaryotes (module M00140, partly present)]
1) Tetrahydrofolate => 5,10-Methylenetetrahydrofolate. 5,10-Methylenetetrahydrofolate + Glycine + H2O <=> Tetrahydrofolate + L-Serine (R00945, EC 2.1.2.1). Catalysed by glycine hydroxymethyltransferase: I6G47_05565, I6G47_05590, I6G47_31280.
2) 5,10-Methylenetetrahydrofolate <=> 5,10-Methenyltetrahydrofolate. 5,10-Methylenetetrahydrofolate + NADP+ <=> 5,10-Methenyltetrahydrofolate + NADPH (R01220, EC 1.5.1.5). Catalysed by methylenetetrahydrofolate dehydrogenase (NADP+) / methenyltetrahydrofolate cyclohydrolase: folD (I6G47_04235).
3) 5,10-Methenyltetrahydrofolate <=> 10-Formyltetrahydrofolate. 5,10-Methenyltetrahydrofolate + H2O <=> 10-Formyltetrahydrofolate + H+ (R01655, EC 3.5.4.9). Catalysed by methylenetetrahydrofolate dehydrogenase (NADP+) / methenyltetrahydrofolate cyclohydrolase: folD.
4) 10-Formyltetrahydrofolate => Tetrahydrofolate. Reaction R00943. No gene is listed for this step.

[Further reactions]
- 1,4-Dihydroxy-2-naphthoyl-CoA => 1,4-Dihydroxy-2-naphthoate. 1,4-Dihydroxy-2-naphthoyl-CoA + H2O <=> 1,4-Dihydroxy-2-naphthoate + CoA (R07262, EC 3.1.2.28). Catalysed by 1,4-dihydroxy-2-naphthoyl-CoA hydrolase: I6G47_22100.
- Demethylmenaquinol => Menaquinol. Demethylmenaquinol + S-Adenosyl-L-methionine <=> Menaquinol + S-Adenosyl-L-homocysteine (R09736, EC 2.1.1.163). Catalysed by demethylmenaquinone methyltransferase / 2-methoxy-6-polyprenyl-1,4-benzoquinol methylase: ubiE.
- Coproporphyrin III => Fe-coproporphyrin III. Fe-coproporphyrin III + 2 H+ <=> Coproporphyrin III + Fe2+ (R11329, EC 4.99.1.9). Catalysed by protoporphyrin/coproporphyrin ferrochelatase: I6G47_11390.
- D-Glucose 1-phosphate => UDP-glucose. UTP + D-Glucose 1-phosphate <=> Diphosphate + UDP-glucose (R00289, EC 2.7.7.9). Catalysed by UTP--glucose-1-phosphate uridylyltransferase: galU (I6G47_13120).
- L-Gulonate => L-Gulono-1,4-lactone. L-Gulono-1,4-lactone + H2O <=> L-Gulonate (R02933, EC 3.1.1.17). Catalysed by gluconolactonase: I6G47_03005, I6G47_12805.
- Thiamin monophosphate => Thiamine. Thiamin monophosphate + H2O <=> Thiamine + Orthophosphate (R02135, EC 3.1.3.1). Catalysed by alkaline phosphatase: I6G47_27920, I6G47_27925.
- 3-Aminopropanal => beta-Alanine. 3-Aminopropanal + NAD+ + H2O <=> beta-Alanine + NADH + H+ (R00904, EC 1.2.1.3). Catalysed by aldehyde dehydrogenase (NAD+): I6G47_23950, I6G47_31670.
- 8-Amino-7-(carboxyamino)nonanoate => Dethiobiotin. 8-Amino-7-(carboxyamino)nonanoate + ATP <=> Dethiobiotin + ADP + Orthophosphate (R12934, EC 6.3.3.3). Catalysed by dethiobiotin synthetase: bioD.
- Chorismate => 4-Amino-4-deoxychorismate. Chorismate + L-Glutamine <=> 4-Amino-4-deoxychorismate + L-Glutamate (R01716, EC 2.6.1.85). Catalysed by para-aminobenzoate synthetase component I: pabB (I6G47_15145).
- 4-Amino-4-deoxychorismate => 4-Aminobenzoate. 4-Amino-4-deoxychorismate <=> 4-Aminobenzoate + Pyruvate (R05553, EC 4.1.3.38). Catalysed by 4-amino-4-deoxychorismate lyase: I6G47_15140.
- Phylloquinone => Phylloquinol. Phylloquinone + NADH + H+ <=> Phylloquinol + NAD+ (R03816, EC 1.6.5.2). Catalysed by NAD(P)H dehydrogenase (quinone): I6G47_21650; NAD(P)H dehydrogenase (quinone): I6G47_03895.
- Heme => Heme O. Heme + H2O + trans,trans-Farnesyl diphosphate <=> Heme O + Diphosphate (R07411, EC 2.5.1.141). Catalysed by heme o synthase: I6G47_03790.
- Heme O => Heme A. Heme O + H2O + 2 Acceptor <=> Heme A + 2 Reduced acceptor (R07412, EC 1.17.99.9). Catalysed by heme a synthase: I6G47_03785.
- GTP => 7,8-Dihydroneopterin 3'-triphosphate. GTP + H2O <=> 7,8-Dihydroneopterin 3'-triphosphate + Formate (R00424, EC 3.5.4.16). Catalysed by GTP cyclohydrolase IA: I6G47_28490; GTP cyclohydrolase IB: I6G47_05875, I6G47_26150.
- 7,8-Dihydroneopterin 3'-triphosphate => 6-Pyruvoyltetrahydropterin. 7,8-Dihydroneopterin 3'-triphosphate <=> 6-Pyruvoyltetrahydropterin + Triphosphate (R04286, EC 4.2.3.12). Catalysed by 6-pyruvoyltetrahydropterin/6-carboxytetrahydropterin synthase: I6G47_15100.
- 4-Methyl-5-(2-phosphooxyethyl)thiazole + 4-Amino-5-hydroxymethyl-2-methylpyrimidine diphosphate => Thiamin monophosphate. 4-Amino-5-hydroxymethyl-2-methylpyrimidine diphosphate + 4-Methyl-5-(2-phosphooxyethyl)thiazole <=> Diphosphate + Thiamin monophosphate (R03223, EC 2.5.1.3). Catalysed by thiamine-phosphate pyrophosphorylase: thiE.
- Menaquinone => Menaquinol. Menaquinone + H+ + NADH <=> Menaquinol + NAD+ (R02964, EC 1.6.5.2). Catalysed by NAD(P)H dehydrogenase (quinone): I6G47_21650; NAD(P)H dehydrogenase (quinone): I6G47_03895.
- NAD+ => NADP+. ATP + NAD+ <=> ADP + NADP+ (R00104, EC 2.7.1.23). Catalysed by NAD+ kinase: I6G47_28635.
- Dihydrofolate <=> Folate. Dihydrofolate + NAD+ <=> Folate + NADH + H+ (R02235, EC 1.5.1.3). Catalysed by dihydrofolate reductase: I6G47_31200.
- Folate => Tetrahydrofolate. Tetrahydrofolate + 2 NAD+ <=> Folate + 2 NADH + 2 H+ (R00937, EC 1.5.1.3). Catalysed by dihydrofolate reductase: I6G47_31200.
- Tetrahydrofolate <=> THF-L-glutamate. ATP + Tetrahydrofolate + L-Glutamate <=> ADP + Orthophosphate + THF-L-glutamate (R00942, EC 6.3.2.17). Catalysed by dihydrofolate synthase / folylpolyglutamate synthase: folC.
- Folate => Tetrahydrofolate. Tetrahydrofolate + 2 NADP+ <=> Folate + 2 NADPH + 2 H+ (R00940, EC 1.5.1.3). Catalysed by dihydrofolate reductase: I6G47_31200.
- Dihydrofolate <=> Folate. Dihydrofolate + NADP+ <=> Folate + NADPH + H+ (R02236, EC 1.5.1.3). Catalysed by dihydrofolate reductase: I6G47_31200.
- 4-Amino-5-hydroxymethyl-2-methylpyrimidine => 4-Amino-2-methyl-5-(phosphooxymethyl)pyrimidine. ATP + 4-Amino-5-hydroxymethyl-2-methylpyrimidine <=> ADP + 4-Amino-2-methyl-5-(phosphooxymethyl)pyrimidine (R03471, EC 2.7.1.49). Catalysed by hydroxymethylpyrimidine/phosphomethylpyrimidine kinase: thiD, I6G47_16810.
- Enzyme N6-(dihydrolipoyl)lysine <=> Enzyme N6-(lipoyl)lysine. Enzyme N6-(dihydrolipoyl)lysine + NAD+ <=> Enzyme N6-(lipoyl)lysine + NADH + H+ (R07618, EC 1.8.1.4). Catalysed by dihydrolipoyl dehydrogenase: I6G47_04040, lpdA (I6G47_04260), lpdA (I6G47_06515).
- Pyridoxal <=> Pyridoxal phosphate. ATP + Pyridoxal <=> ADP + Pyridoxal phosphate (R00174, EC 2.7.1.35). Catalysed by pyridoxine kinase: pdxK (I6G47_02600).
- L-Methionine => S-Adenosyl-L-methionine. Orthophosphate + Diphosphate + S-Adenosyl-L-methionine <=> ATP + L-Methionine + H2O (R00177, EC 2.5.1.6). Catalysed by S-adenosylmethionine synthetase: I6G47_27730.
- Nicotinate => Nicotinate D-ribonucleotide. Nicotinate D-ribonucleotide + Diphosphate + ADP + Orthophosphate <=> Nicotinate + 5-Phospho-alpha-D-ribose 1-diphosphate + ATP + H2O + H+ (R01724, EC 6.3.4.21). Catalysed by nicotinate phosphoribosyltransferase: pncB (I6G47_00540), pncB (I6G47_27605).
- Cob(I)alamin => Cobamide coenzyme. ATP + Cob(I)alamin <=> Triphosphate + Cobamide coenzyme (R01492, EC 2.5.1.17). Catalysed by cob(I)alamin adenosyltransferase: I6G47_22015; cob(I)alamin adenosyltransferase: cobO.
- Pyridoxine <=> Pyridoxine phosphate. ATP + Pyridoxine <=> ADP + Pyridoxine phosphate (R01909, EC 2.7.1.35). Catalysed by pyridoxine kinase: pdxK.
- 3-(4-Hydroxyphenyl)pyruvate => Homogentisate. 3-(4-Hydroxyphenyl)pyruvate + Oxygen <=> Homogentisate + CO2 (R02521, EC 1.13.11.27). Catalysed by 4-hydroxyphenylpyruvate dioxygenase: hppD (I6G47_00165), I6G47_02145.
- L-Cysteine => [Enzyme]-S-sulfanylcysteine. [Enzyme]-cysteine + L-Cysteine <=> [Enzyme]-S-sulfanylcysteine + L-Alanine (R07460, EC 2.8.1.7). Catalysed by cysteine desulfurase: I6G47_04135.
- Reduced FMN => Dimethylbenzimidazole. Reduced FMN + Oxygen <=> Dimethylbenzimidazole + D-Erythrose 4-phosphate + H2O (R09083, EC 1.13.11.79). Catalysed by 5,6-dimethylbenzimidazole synthase: bluB (I6G47_10220).
- 7,8-Dihydrobiopterin => Tetrahydrobiopterin. Tetrahydrobiopterin + NADP+ <=> 7,8-Dihydrobiopterin + NADPH + H+ (R11765, EC 1.5.1.3). Catalysed by dihydrofolate reductase: I6G47_31200.
- THF-polyglutamate <=> THF-polyglutamate. ATP + THF-polyglutamate(n) + L-Glutamate <=> ADP + Orthophosphate + THF-polyglutamate(n+1) (R04241, EC 6.3.2.17). Catalysed by dihydrofolate synthase / folylpolyglutamate synthase: folC.

[Modules complete in this genome]
- Riboflavin biosynthesis, plants and bacteria, GTP => riboflavin/FMN/FAD (M00125)
- Tetrahydrofolate biosynthesis, GTP => THF (M00126)
- Adenine ribonucleotide biosynthesis, IMP => ADP,ATP (M00049)
- Pyrimidine ribonucleotide biosynthesis, UMP => UDP/UTP,CDP/CTP (M00052)
- Glutathione biosynthesis, glutamate => glutathione (M00118)
- Pantothenate biosynthesis, valine/L-aspartate => pantothenate (M00119)
- Coenzyme A biosynthesis, pantothenate => CoA (M00120)
- Heme biosynthesis, plants and bacteria, glutamate => heme (M00121)
- Cobalamin biosynthesis, cobyrinate a,c-diamide => cobalamin (M00122)
- Biotin biosynthesis, pimeloyl-ACP/CoA => biotin (M00123)
- Lipoic acid biosynthesis, plants and bacteria, octanoyl-ACP => dihydrolipoyl-E2/H (M00881)
- Molybdenum cofactor biosynthesis, GTP => molybdenum cofactor (M00880)
- Cobalamin biosynthesis, aerobic, uroporphyrinogen III => precorrin 2 => cobyrinate a,c-diamide (M00925)
